blankName (saracardoso/Metabolic_Models): Glycosylphosphatidylinositol (GPI)-anchor biosynthesis
Organism: Homo sapiens
29 reactions and 25 genes.

- PI pool + UDP-N-acetylglucosamine → H+ + N-acetyl-D-glucosaminylphosphatidylinositol + UDP in the cytosol. MAR08379 (EC 2.4.1.198), encoded by (PIGQ and PIGH and PIGC and PIGA) or HERC3 or PYURF or PIGP or PIGY.
- H2O + N-acetyl-D-glucosaminylphosphatidylinositol → 6-(alpha-D-glucosaminyl)-1-phosphatidyl-1D-myo-inositol + acetate in the cytosol. MAR08380 (EC 3.5.1.89), encoded by PIGL.
- 6-(alpha-D-glucosaminyl)-1-phosphatidyl-1D-myo-inositol + palmitoyl-CoA → CoA + glucosaminyl-acylphosphatidylinositol in the cytosol. MAR08381 (EC 2.3.-.-), encoded by PIGW.
- PI pool + UDP-N-acetylglucosamine → H+ + N-acetyl-D-glucosaminylphosphatidylinositol + UDP in the endoplasmic reticulum. MAR07185 (EC 2.4.1.198), encoded by (PIGQ and PIGH and PIGC and PIGA) or HERC3 or PYURF or PIGP or PIGY. Closed in the default model.
- H2O + N-acetyl-D-glucosaminylphosphatidylinositol → 6-(alpha-D-glucosaminyl)-1-phosphatidyl-1D-myo-inositol + acetate in the endoplasmic reticulum. MAR07186 (EC 3.5.1.89), encoded by PIGL. Closed in the default model.
- 6-(alpha-D-glucosaminyl)-1-phosphatidyl-1D-myo-inositol + palmitoyl-CoA → CoA + glucosaminyl-acylphosphatidylinositol in the endoplasmic reticulum. MAR07187 (EC 2.3.-.-), encoded by PIGW. Closed in the default model.
- dolichyl-phosphate-D-mannose + glucosaminyl-acylphosphatidylinositol → dolichyl-phosphate + H+ + mgacpail heparan sulfate in the endoplasmic reticulum. MAR08383 (EC 2.4.1.-), encoded by PIGM and PIGX.
- dolichyl-phosphate-D-mannose + mgacpail heparan sulfate → dolichyl-phosphate + H+ + m2gacpail heparan sulfate in the endoplasmic reticulum. MAR08384 (EC 2.4.1.-), encoded by PIGV.
- dolichyl-phosphate-D-mannose + m2gacpail heparan sulfate → dolichyl-phosphate + H+ + m3gacpail heparan sulfate in the endoplasmic reticulum. MAR08385 (EC 2.4.1.-), encoded by PIGB.
- m3gacpail heparan sulfate + PE-LD pool → 1,2-diacylglycerol-LD-PE pool + em3gacpail heparan sulfate in the endoplasmic reticulum. MAR08393, encoded by PIGF or PIGO or PIGG.
- em3gacpail heparan sulfate + PE-LD pool → 1,2-diacylglycerol-LD-PE pool + emem2gacpail heparan sulfate in the endoplasmic reticulum. MAR08395, encoded by PIGF or PIGG.
- emem2gacpail heparan sulfate + PE-LD pool → 1,2-diacylglycerol-LD-PE pool + gpi heparan sulfate in the endoplasmic reticulum. MAR08399 (EC 2.7.-.-), encoded by PIGN.
- glycophosphatidylinositol-(GPI)-anchored-protein-precursor + gpi heparan sulfate → gpi_prot heparan sulfate + gpi_sig in the endoplasmic reticulum. MAR08404, encoded by PIGS and PIGU and PIGT and PIGK and GPAA1.
- gpi_prot heparan sulfate + H2O → dgpi_prot heparan sulfate + H+ + palmitate in the endoplasmic reticulum. MAR08405 (EC 3.1.-.-), encoded by PGAP1.
- em3gacpail heparan sulfate + PE-LD pool → 1,2-diacylglycerol-LD-PE pool + em2emgacpail heparan sulfate in the endoplasmic reticulum. MAR08397 (EC 2.7.-.-), encoded by PIGN. Closed in the default model.
- dolichyl-phosphate-D-mannose + em2emgacpail heparan sulfate → dolichyl-phosphate + H+ + mem2emgacpail heparan sulfate in the endoplasmic reticulum. MAR08390 (EC 2.4.1.-), encoded by PIGZ.
- glycophosphatidylinositol-(GPI)-anchored-protein-precursor + mem2emgacpail heparan sulfate → gpi_sig + mem2emgacpail_prot heparan sulfate in the endoplasmic reticulum. MAR08407, encoded by PIGS and PIGU and PIGT and PIGK and GPAA1.
- em2emgacpail heparan sulfate + PE-LD pool → 1,2-diacylglycerol-LD-PE pool + gpi heparan sulfate in the endoplasmic reticulum. MAR08398, encoded by PIGF or PIGG.
- em2emgacpail heparan sulfate + glycophosphatidylinositol-(GPI)-anchored-protein-precursor → em2emgacpail_prot heparan sulfate + gpi_sig in the endoplasmic reticulum. MAR08402, encoded by PIGS and PIGU and PIGT and PIGK and GPAA1.
- em2emgacpail_prot heparan sulfate + H2O → dem2emgacpail_prot heparan sulfate + H+ + palmitate in the endoplasmic reticulum. MAR08403 (EC 3.1.-.-), encoded by PGAP1.
- m3gacpail heparan sulfate + PE-LD pool → 1,2-diacylglycerol-LD-PE pool + m2emgacpail heparan sulfate in the endoplasmic reticulum. MAR08394 (EC 2.7.-.-), encoded by PIGN.
- dolichyl-phosphate-D-mannose + m2emgacpail heparan sulfate → dolichyl-phosphate + H+ + m3emgacpail heparan sulfate in the endoplasmic reticulum. MAR08389 (EC 2.4.1.-), encoded by PIGZ. Closed in the default model.
- m3emgacpail heparan sulfate + PE-LD pool → 1,2-diacylglycerol-LD-PE pool + mem2emgacpail heparan sulfate in the endoplasmic reticulum. MAR08401, encoded by PIGF or PIGO or PIGG. Closed in the default model.
- m2emgacpail heparan sulfate + PE-LD pool → 1,2-diacylglycerol-LD-PE pool + em2emgacpail heparan sulfate in the endoplasmic reticulum. MAR08396, encoded by PIGF or PIGO or PIGG.
- glycophosphatidylinositol-(GPI)-anchored-protein-precursor + m3gacpail heparan sulfate → gpi_sig + m3gacpail_prot heparan sulfate in the endoplasmic reticulum. MAR08406, encoded by PIGS and PIGU and PIGT and PIGK and GPAA1.
- m2gacpail heparan sulfate + PE-LD pool → 1,2-diacylglycerol-LD-PE pool + memgacpail heparan sulfate in the endoplasmic reticulum. MAR08392 (EC 2.7.-.-), encoded by PIGN. Closed in the default model.
- dolichyl-phosphate-D-mannose + memgacpail heparan sulfate → dolichyl-phosphate + H+ + m2emgacpail heparan sulfate in the endoplasmic reticulum. MAR08388 (EC 2.4.1.-), encoded by PIGB.
- mgacpail heparan sulfate + PE-LD pool → 1,2-diacylglycerol-LD-PE pool + emgacpail heparan sulfate in the endoplasmic reticulum. MAR08391 (EC 2.7.-.-), encoded by PIGN.
- dolichyl-phosphate-D-mannose + emgacpail heparan sulfate → dolichyl-phosphate + H+ + memgacpail heparan sulfate in the endoplasmic reticulum. MAR08387 (EC 2.4.1.-), encoded by PIGV.